AGORA2 Salmonella enterica subsp enterica serovar Saintpaul str SARA23: Squalene and cholesterol synthesis
Organism: Salmonella enterica subsp enterica serovar Saintpaul str SARA23
4 reactions and 7 genes.

1. Diphosphomevalonate Decarboxylase, Cytosol
   (R)-5-Diphosphomevalonate + ATP => ADP + CO2 + Isopentenyl diphosphate + phosphate  (cytosol)
   Genes: WP_000137628.1

2. Isopentenyl-Diphosphate D-Isomerase, EC 5.3.3.2
   Isopentenyl diphosphate <=> Dimethylallyl diphosphate  (cytosol)
   Genes: WP_000133994.1 or SESPA_RS22625

3. (2E,6E)-farnesyl-diphosphate diphosphate-lyase(alpha-farnesene-forming)
   Farnesyl diphosphate <=> alpha-Farnesene + Diphosphate  (cytosol)
   Genes: SESPA_RS20030 or WP_000918457.1

4. Mevalonate Kinase (ATP) Cytosol
   ATP + (R)-mevalonate => (R)-5-phosphonatomevalonate(3-) + ADP + H+  (cytosol)
   Genes: SESPA_RS27490 or WP_001219277.1